CHONDROITIN SULFATE DEGRADATION in an organism or community that the file does not name
Subsystem of reduced_model_S28 (LewisLabUCSD/iCHO3K), a genome-scale metabolic model of an organism or community that the file does not name. It holds 44 reactions and 13 genes.

- h2o + chondroitin sulfate a (galnac4s-glca) proteoglycan => protein-linked serine residue (glycosaminoglycan attachment site) + chondroitin sulfate a (galnac4s-glca), free chain in the lysosome. chondroitin sulfate A proteoglycan protease, lysosome (endosome), encoded by Hyal1.
- 2 h2o + chondroitin sulfate a (galnac4s-glca), free chain => H+ + sulfate + n-acetyl-d-galactosamine + chondroitin sulfate a (galnac4s-glca), degradation product 2 in the lysosome. Beta-N-Acetylhexosaminidase A, Lysosomal, encoded by Hexa or (Hexa and LOC100756663 and LOC100756951 and LOC100766960).
- h2o + chondroitin sulfate a (galnac4s-glca), degradation product 2 => d-glucuronate + chondroitin sulfate a (galnac4s-glca), degradation product 3 in the lysosome. beta-glucuronidase, lysosomal, encoded by Gusb.
- h2o + chondroitin sulfate a (galnac4s-glca), degradation product 3 <=> H+ + sulfate + chondroitin sulfate a (galnac4s-glca), degradation product 4 in the lysosome. N-acetylgalactosamine-4-sulfatase, lysosomal, encoded by Arsb.
- h2o + chondroitin sulfate a (galnac4s-glca), degradation product 4 => n-acetyl-d-galactosamine + chondroitin sulfate a (galnac4s-glca), degradation product 5 in the lysosome. beta-N-acetylhexosaminidase, lysosomal, encoded by Hexa or (Hexa and LOC100756663 and LOC100756951 and LOC100766960).
- 4 h2o + chondroitin sulfate a (galnac4s-glca), degradation product 5 => H+ + 2 d-galactose + d-glucuronate + sulfate + aldehydo-d-xylose in the lysosome. degradation of proteoglycan linkage region, lysosomal, no gene assigned.
- h2o + chondroitin sulfate a (galnac4s-glca), free chain <=> H+ + sulfate + chondroitin sulfate a (galnac4s-glca), degradation product 1 in the lysosome. N-acetylgalactosamine-4-sulfatase, lysosomal, encoded by Arsb.
- h2o + chondroitin sulfate a (galnac4s-glca), degradation product 1 => n-acetyl-d-galactosamine + chondroitin sulfate a (galnac4s-glca), degradation product 2 in the lysosome. beta-N-acetylhexosaminidase, lysosomal, encoded by Hexa or (Hexa and LOC100756663 and LOC100756951 and LOC100766960).
- h2o + chondroitin sulfate b / dermatan sulfate (idoa2s-galnac4s), free chain <=> H+ + sulfate + chondroitin sulfate b / dermatan sulfate (idoa2s-galnac4s), degradation product 1 in the lysosome. N-acetylgalactosamine-4-sulfatase, lysosomal, encoded by Arsb.
- h2o + chondroitin sulfate b / dermatan sulfate (idoa2s-galnac4s), degradation product 1 => n-acetyl-d-galactosamine + chondroitin sulfate b / dermatan sulfate (idoa2s-galnac4s), degradation product 2 in the lysosome. beta-N-acetylhexosaminidase, lysosomal, encoded by Hexa or (Hexa and LOC100756663 and LOC100756951 and LOC100766960).
- h2o + chondroitin sulfate b / dermatan sulfate (idoa2s-galnac4s), degradation product 2 => H+ + sulfate + chondroitin sulfate b / dermatan sulfate (idoa2s-galnac4s), degradation product 3 in the lysosome. iduronate-2-sulfatase, lysosomal, encoded by Ids.
- h2o + chondroitin sulfate b / dermatan sulfate (idoa2s-galnac4s), degradation product 3 => l-iduronate + chondroitin sulfate a (galnac4s-glca), degradation product 3 in the lysosome. alpha-L-iduronidase, lysosomal, encoded by Idua.
- h2o + chondroitin sulfate e (galnac4,6dis-glca), free chain <=> H+ + sulfate + chondroitin sulfate e (galnac4,6dis-glca), degradation product 1 in the lysosome. N-acetylgalactosamine-4-sulfatase, lysosomal, encoded by Arsb.
- h2o + chondroitin sulfate e (galnac4,6dis-glca), degradation product 1 <=> H+ + sulfate + chondroitin sulfate e (galnac4,6dis-glca), degradation product 2 in the lysosome. N-acetylgalactosamine-6-sulfatase, lysosomal, encoded by Ctsa and Glb1 and Galns and Neu1.
- h2o + chondroitin sulfate e (galnac4,6dis-glca), degradation product 2 => n-acetyl-d-galactosamine + chondroitin sulfate e (galnac4,6dis-glca), degradation product 3 in the lysosome. beta-N-acetylhexosaminidase, lysosomal, encoded by Hexa or (Hexa and LOC100756663 and LOC100756951 and LOC100766960).
- h2o + chondroitin sulfate e (galnac4,6dis-glca), degradation product 3 => d-glucuronate + chondroitin sulfate e (galnac4,6dis-glca), degradation product 4 in the lysosome. beta-glucuronidase, lysosomal, encoded by Gusb.
- 3 h2o + chondroitin sulfate e (galnac4,6dis-glca), degradation product 4 => 2 H+ + 2 sulfate + n-acetyl-d-galactosamine + chondroitin sulfate e (galnac4,6dis-glca), degradation product 7 in the lysosome. Beta-N-Acetylhexosaminidase A, Lysosomal, encoded by Hexa or (Hexa and LOC100756663 and LOC100756951 and LOC100766960).
- 5 h2o + chondroitin sulfate e (galnac4,6dis-glca), degradation product 7 => 2 H+ + 2 d-galactose + d-glucuronate + 2 sulfate + aldehydo-d-xylose in the lysosome. degradation of proteoglycan linkage region, lysosomal, no gene assigned.
- h2o + chondroitin sulfate e (galnac4,6dis-glca), degradation product 4 <=> H+ + sulfate + chondroitin sulfate e (galnac4,6dis-glca), degradation product 5 in the lysosome. N-acetylgalactosamine-4-sulfatase, lysosomal, encoded by Arsb.
- h2o + chondroitin sulfate e (galnac4,6dis-glca), degradation product 5 <=> H+ + sulfate + chondroitin sulfate e (galnac4,6dis-glca), degradation product 6 in the lysosome. N-acetylgalactosamine-6-sulfatase, lysosomal, encoded by Ctsa and Glb1 and Galns and Neu1.
- h2o + chondroitin sulfate e (galnac4,6dis-glca), degradation product 6 => n-acetyl-d-galactosamine + chondroitin sulfate e (galnac4,6dis-glca), degradation product 7 in the lysosome. beta-N-acetylhexosaminidase, lysosomal, encoded by Hexa or (Hexa and LOC100756663 and LOC100756951 and LOC100766960).
- h2o + chondroitin sulfate c (galnac6s-glca), free chain <=> H+ + sulfate + chondroitin sulfate c (galnac6s-glca), degradation product 1 in the lysosome. N-acetylgalactosamine-6-sulfatase, lysosomal, encoded by Ctsa and Glb1 and Galns and Neu1.
- h2o + chondroitin sulfate c (galnac6s-glca), degradation product 1 => n-acetyl-d-galactosamine + chondroitin sulfate c (galnac6s-glca), degradation product 2 in the lysosome. beta-N-acetylhexosaminidase, lysosomal, encoded by Hexa or (Hexa and LOC100756663 and LOC100756951 and LOC100766960).
- h2o + chondroitin sulfate c (galnac6s-glca), degradation product 2 => d-glucuronate + chondroitin sulfate c (galnac6s-glca), degradation product 3 in the lysosome. beta-glucuronidase, lysosomal, encoded by Gusb.
- 2 h2o + chondroitin sulfate c (galnac6s-glca), degradation product 3 => H+ + sulfate + n-acetyl-d-galactosamine + chondroitin sulfate c (galnac6s-glca), degradation product 5 in the lysosome. Beta-N-Acetylhexosaminidase A, Lysosomal, encoded by Hexa or (Hexa and LOC100756663 and LOC100756951 and LOC100766960).
- 4 h2o + chondroitin sulfate c (galnac6s-glca), degradation product 5 => H+ + 2 d-galactose + d-glucuronate + sulfate + aldehydo-d-xylose in the lysosome. degradation of proteoglycan linkage region, lysosomal, no gene assigned.
- h2o + chondroitin sulfate c (galnac6s-glca), degradation product 3 <=> H+ + sulfate + chondroitin sulfate c (galnac6s-glca), degradation product 4 in the lysosome. N-acetylgalactosamine-6-sulfatase, lysosomal, encoded by Ctsa and Glb1 and Galns and Neu1.
- h2o + chondroitin sulfate c (galnac6s-glca), degradation product 4 => n-acetyl-d-galactosamine + chondroitin sulfate c (galnac6s-glca), degradation product 5 in the lysosome. beta-N-acetylhexosaminidase, lysosomal, encoded by Hexa or (Hexa and LOC100756663 and LOC100756951 and LOC100766960).
- h2o + chondroitin sulfate d (glcnac6s-glca2s), free chain <=> H+ + sulfate + chondroitin sulfate d (glcnac6s-glca2s), degradation product 1 in the lysosome. N-acetylgalactosamine-6-sulfatase, lysosomal, encoded by Ctsa and Glb1 and Galns and Neu1.
- h2o + chondroitin sulfate d (glcnac6s-glca2s), degradation product 1 => n-acetyl-d-galactosamine + chondroitin sulfate d (glcnac6s-glca2s), degradation product 2 in the lysosome. beta-N-acetylhexosaminidase, lysosomal, encoded by Hexa or (Hexa and LOC100756663 and LOC100756951 and LOC100766960).
- h2o + chondroitin sulfate d (glcnac6s-glca2s), degradation product 2 => H+ + sulfate + chondroitin sulfate d (glcnac6s-glca2s), degradation product 3 in the lysosome. glucuronate-2-sulfatase, lysosomal, no gene assigned.
- h2o + chondroitin sulfate d (glcnac6s-glca2s), degradation product 3 => d-glucuronate + chondroitin sulfate d (glcnac6s-glca2s), degradation product 4 in the lysosome. beta-glucuronidase, lysosomal, encoded by Gusb.
- 2 h2o + chondroitin sulfate d (glcnac6s-glca2s), degradation product 4 => H+ + sulfate + n-acetyl-d-galactosamine + chondroitin sulfate d (glcnac6s-glca2s), degradation product 6 in the lysosome. Beta-N-Acetylhexosaminidase A, Lysosomal, encoded by Hexa or (Hexa and LOC100756663 and LOC100756951 and LOC100766960).
- h2o + chondroitin sulfate d (glcnac6s-glca2s), degradation product 6 => H+ + sulfate + chondroitin sulfate c (galnac6s-glca), degradation product 5 in the lysosome. glucuronate-2-sulfatase, lysosomal, no gene assigned.
- h2o + chondroitin sulfate d (glcnac6s-glca2s), degradation product 4 <=> H+ + sulfate + chondroitin sulfate d (glcnac6s-glca2s), degradation product 5 in the lysosome. N-acetylgalactosamine-6-sulfatase, lysosomal, encoded by Ctsa and Glb1 and Galns and Neu1.
- h2o + chondroitin sulfate d (glcnac6s-glca2s), degradation product 5 => n-acetyl-d-galactosamine + chondroitin sulfate d (glcnac6s-glca2s), degradation product 6 in the lysosome. beta-N-acetylhexosaminidase, lysosomal, encoded by Hexa or (Hexa and LOC100756663 and LOC100756951 and LOC100766960).
- h2o + chondroitin sulfate b / dermatan sulfate (idoa2s-galnac4s) proteoglycan => protein-linked serine residue (glycosaminoglycan attachment site) + chondroitin sulfate b / dermatan sulfate (idoa2s-galnac4s), free chain in the lysosome. chondroitin sulfate B proteoglycan protease, lysosome (endosome), encoded by Hyal1.
- 2 h2o + chondroitin sulfate b / dermatan sulfate (idoa2s-galnac4s), free chain => H+ + sulfate + n-acetyl-d-galactosamine + chondroitin sulfate b / dermatan sulfate (idoa2s-galnac4s), degradation product 2 in the lysosome. Beta-N-Acetylhexosaminidase A, Lysosomal, encoded by Hexa or (Hexa and LOC100756663 and LOC100756951 and LOC100766960).
- h2o + chondroitin sulfate c (galnac6s-glca) proteoglycan => protein-linked serine residue (glycosaminoglycan attachment site) + chondroitin sulfate c (galnac6s-glca), free chain in the lysosome. chondroitin sulfate C proteoglycan protease, lysosome (endosome), encoded by Hyal1.
- 2 h2o + chondroitin sulfate c (galnac6s-glca), free chain => H+ + sulfate + n-acetyl-d-galactosamine + chondroitin sulfate c (galnac6s-glca), degradation product 2 in the lysosome. Beta-N-Acetylhexosaminidase A, Lysosomal, encoded by Hexa or (Hexa and LOC100756663 and LOC100756951 and LOC100766960).
- h2o + chondroitin sulfate d (glcnac6s-glca2s) proteoglycan => protein-linked serine residue (glycosaminoglycan attachment site) + chondroitin sulfate d (glcnac6s-glca2s), free chain in the lysosome. chondroitin sulfate D proteoglycan protease, lysosome (endosome), encoded by Hyal1.
- 2 h2o + chondroitin sulfate d (glcnac6s-glca2s), free chain => H+ + sulfate + n-acetyl-d-galactosamine + chondroitin sulfate d (glcnac6s-glca2s), degradation product 2 in the lysosome. Beta-N-Acetylhexosaminidase A, Lysosomal, encoded by Hexa or (Hexa and LOC100756663 and LOC100756951 and LOC100766960).
- h2o + chondroitin sulfate e (galnac4,6dis-glca) proteoglycan => protein-linked serine residue (glycosaminoglycan attachment site) + chondroitin sulfate e (galnac4,6dis-glca), free chain in the lysosome. chondroitin sulfate E proteoglycan protease, lysosome (endosome), encoded by Hyal1.
- 3 h2o + chondroitin sulfate e (galnac4,6dis-glca), free chain => 2 H+ + 2 sulfate + n-acetyl-d-galactosamine + chondroitin sulfate e (galnac4,6dis-glca), degradation product 3 in the lysosome. Beta-N-Acetylhexosaminidase A, Lysosomal, encoded by Hexa or (Hexa and LOC100756663 and LOC100756951 and LOC100766960).

Genes: Hyal1, Gusb, Idua, Hexa, LOC100756663, LOC100756951, LOC100766960, Ids, Arsb, Ctsa, Glb1, Galns, Neu1